A KEGG organism pathway
Organism: Haloarcula sp. JP-L23 (Prokaryotes > Archaea > Methanobacteriota > Haloarcula) (part 2 of 2)
Derived from the reference map by orthology, which does not show that the pathway is active here.

Further reactions
5,10-Methylenetetrahydrofolate <=> 5-Methyltetrahydrofolate. 5-Methyltetrahydrofolate + NAD+ <=> 5,10-Methylenetetrahydrofolate + NADH + H+ (R07168, EC 1.5.1.54). Catalysed by methylenetetrahydrofolate reductase (NADH): G9465_20215.
Maleic acid <=> Fumarate (R01087, EC 5.2.1.1). Catalysed by maleate isomerase: G9465_21685.
(2R)-O-Phospho-3-sulfolactate <=> (2R)-3-Sulfolactate. (2R)-O-Phospho-3-sulfolactate + H2O <=> (2R)-3-Sulfolactate + Orthophosphate (R05789, EC 3.1.3.71). Catalysed by 2-phosphosulfolactate phosphatase: G9465_01755.
(2R)-3-Sulfolactate <=> 3-Sulfopyruvate. (2R)-3-Sulfolactate + NAD+ <=> 3-Sulfopyruvate + NADH + H+ (R07136, EC 1.1.1.37). Catalysed by malate dehydrogenase: G9465_02650.
D-Galacturonate <=> D-Tagaturonate (R01983, EC 5.3.1.12). Catalysed by glucuronate isomerase: uxaC (G9465_22055).
3-Oxopropanoate <=> Acetyl-CoA. 3-Oxopropanoate + CoA + NAD+ <=> Acetyl-CoA + CO2 + NADH + H+ (R00705, EC 1.2.1.18, 1.2.1.27). Catalysed by malonate-semialdehyde dehydrogenase (acetylating) / methylmalonate-semialdehyde dehydrogenase: G9465_19990, G9465_23370.
3-Oxopropanoate <=> Acetyl-CoA. 3-Oxopropanoate + CoA + NADP+ <=> Acetyl-CoA + CO2 + NADPH + H+ (R00706, EC 1.2.1.18). Catalysed by malonate-semialdehyde dehydrogenase (acetylating) / methylmalonate-semialdehyde dehydrogenase: G9465_19990, G9465_23370.
Oxaloacetate <=> Phosphoenolpyruvate. ATP + Oxaloacetate <=> ADP + Phosphoenolpyruvate + CO2 (R00341, EC 4.1.1.49). Catalysed by phosphoenolpyruvate carboxykinase (ATP): G9465_22470, G9465_23945.
(S)-Malate <=> Pyruvate + CO2. (S)-Malate + NADP+ <=> Pyruvate + CO2 + NADPH + H+ (R00216, EC 1.1.1.40). Catalysed by malate dehydrogenase (oxaloacetate-decarboxylating)(NADP+): G9465_15955, G9465_22530, G9465_23965.
3'-Phosphoadenylyl sulfate <=> Sulfite. Thioredoxin + 3'-Phosphoadenylyl sulfate <=> Thioredoxin disulfide + Sulfite + Adenosine 3',5'-bisphosphate (R02021, EC 1.8.4.8). Catalysed by phosphoadenosine phosphosulfate reductase: G9465_08420, G9465_25085.
2-Oxo-2,3-dihydrofuran-5-acetate <=> 3-Oxoadipate. 2-Oxo-2,3-dihydrofuran-5-acetate + H2O <=> 3-Oxoadipate (R02991, EC 3.1.1.24). Catalysed by 3-oxoadipate enol-lactonase: G9465_03970.
Nitrate <=> Nitrite. Nitrate + Hydroquinone <=> Nitrite + Quinone + H2O (R09497, EC 1.7.5.1). Catalysed by nitrate reductase / nitrite oxidoreductase, alpha subunit: G9465_09800, G9465_13805; nitrate reductase / nitrite oxidoreductase, beta subunit: G9465_09805, G9465_13800.
Thiosulfate <=> Tetrathionate. 2 Thiosulfate + Decylubiquinone <=> Tetrathionate + Decylubiquinol (R07177, EC 1.8.5.2). Catalysed by thiosulfate dehydrogenase (quinone) large subunit: G9465_08895, G9465_09480, G9465_21370.
Thiosulfate <=> Sulfate. Thiosulfate + 5 H2O + 8 Ferricytochrome c <=> 2 Sulfate + 8 Ferrocytochrome c + 10 H+ (R10151). Catalysed by S-sulfosulfanyl-L-cysteine sulfohydrolase: G9465_19130.
(Z)-But-2-ene-1,2,3-tricarboxylate <=> (2S,3R)-3-Hydroxybutane-1,2,3-tricarboxylate. (2S,3R)-3-Hydroxybutane-1,2,3-tricarboxylate <=> (Z)-But-2-ene-1,2,3-tricarboxylate + H2O (R04425, EC 4.2.1.99). Catalysed by aconitate hydratase A / 2-methylisocitrate dehydratase: G9465_04440.
Acetaldehyde <=> Acetate. Acetaldehyde + NAD+ + H2O <=> Acetate + NADH + H+ (R00710, EC 1.2.1.3). Catalysed by aldehyde dehydrogenase (NAD+): G9465_11940, G9465_14125, G9465_21135, G9465_21600, G9465_21925, G9465_23080, G9465_23480.
Acetate <=> Acetyl-CoA. ATP + Acetate + CoA <=> ADP + Acetyl-CoA + Orthophosphate (R00229, EC 6.2.1.13). Catalysed by acetate---CoA ligase (ADP-forming): G9465_11535.
Succinate <=> Succinyl-CoA. Succinyl-CoA + Acetate <=> Acetyl-CoA + Succinate (R10343, EC 2.8.3.18). Catalysed by succinyl-CoA:acetate CoA-transferase: G9465_00360.
Pyruvate <=> Phosphoenolpyruvate. ATP + Pyruvate <=> ADP + Phosphoenolpyruvate (R00200, EC 2.7.1.40). Catalysed by pyruvate kinase: pyk (G9465_11185).
Phosphoenolpyruvate <=> Enolpyruvoyl-2-diphospho-5'-guanosine. Phosphoenolpyruvate + GTP <=> Enolpyruvoyl-2-diphospho-5'-guanosine + Diphosphate (R12646, EC 2.7.7.105). Catalysed by 2-phospho-L-lactate/phosphoenolpyruvate guanylyltransferase: cofC.
Enolpyruvoyl-2-diphospho-5'-guanosine + 7,8-Didemethyl-8-hydroxy-5-deazariboflavin <=> Dehydro coenzyme F420-0. Enolpyruvoyl-2-diphospho-5'-guanosine + 7,8-Didemethyl-8-hydroxy-5-deazariboflavin <=> GMP + Dehydro coenzyme F420-0 (R12648, EC 2.7.8.28). Catalysed by LPPG:FO 2-phospho-L-lactate transferase: G9465_13585.
Pyruvate <=> Acetyl-CoA. Pyruvate + CoA + NAD+ <=> Acetyl-CoA + CO2 + NADH + H+ (R00209, EC 1.2.1.104). Catalysed by pyruvate dehydrogenase E1 component subunit alpha: pdhA (G9465_01765), pdhA (G9465_16375); pyruvate dehydrogenase E1 component subunit beta: G9465_01770, G9465_20715; dihydrolipoyl dehydrogenase: lpdA (G9465_01785), lpdA (G9465_21770); pyruvate dehydrogenase E2 component (dihydrolipoyllysine-residue acetyltransferase): G9465_01775, G9465_20710.
Pyruvate + Succinate semialdehyde <=> 2,4-Dihydroxyhept-2-enedioate. Succinate semialdehyde + Pyruvate <=> 2,4-Dihydroxyhept-2-enedioate (R01647, EC 4.1.2.52). Catalysed by 4-hydroxy-2-oxoheptanedioate aldolase: G9465_11055, G9465_19985, G9465_24095.
Succinate semialdehyde <=> Succinate. Succinate semialdehyde + NAD+ + H2O <=> Succinate + NADH + H+ (R00713, EC 1.2.1.16). Catalysed by succinate-semialdehyde dehydrogenase / glutarate-semialdehyde dehydrogenase: G9465_16280, G9465_19370, G9465_21130.
Succinate semialdehyde <=> Succinate. Succinate semialdehyde + NADP+ + H2O <=> Succinate + NADPH + H+ (R00714, EC 1.2.1.16, 1.2.1.79). Catalysed by succinate-semialdehyde dehydrogenase / glutarate-semialdehyde dehydrogenase: G9465_16280, G9465_19370, G9465_21130.
(S)-3-Hydroxybutanoyl-CoA <=> Acetoacetyl-CoA. (S)-3-Hydroxybutanoyl-CoA + NADP+ <=> Acetoacetyl-CoA + NADPH + H+ (R01976, EC 1.1.1.157). Catalysed by 3-hydroxybutyryl-CoA dehydrogenase: G9465_08995, G9465_09600, G9465_21980.
L-Glutamate <=> L-Glutamine. 2 L-Glutamate + 2 Oxidized ferredoxin <=> L-Glutamine + 2-Oxoglutarate + 2 Reduced ferredoxin + 2 H+ (R00021, EC 1.4.7.1). Catalysed by glutamate synthase (ferredoxin): gltB (G9465_07175), gltB (G9465_07910).
L-Glutamate <=> L-Glutamine. 2 L-Glutamate + NADP+ <=> L-Glutamine + 2-Oxoglutarate + NADPH + H+ (R00114, EC 1.4.1.13). Catalysed by glutamate synthase (NADPH) small chain: G9465_07180.
L-Glutamate <=> 2-Oxoglutarate. L-Glutamate + NAD+ + H2O <=> 2-Oxoglutarate + Ammonia + NADH + H+ (R00243, EC 1.4.1.3). Catalysed by glutamate dehydrogenase (NAD(P)+): G9465_08945, G9465_20350.
2-Oxoglutarate <=> Succinyl-CoA. 2-Oxoglutarate + CoA + NAD+ <=> Succinyl-CoA + CO2 + NADH + H+ (R08549, EC 1.2.1.105). Catalysed by dihydrolipoyl dehydrogenase: lpdA.
4-Aminobutanoate <=> Succinate semialdehyde. 4-Aminobutanoate + 2-Oxoglutarate <=> Succinate semialdehyde + L-Glutamate (R01648, EC 2.6.1.19). Catalysed by 4-aminobutyrate aminotransferase: G9465_11555; 4-aminobutyrate aminotransferase / (S)-3-amino-2-methylpropionate transaminase / 5-aminovalerate transaminase: G9465_21110.
L-Glutamate <=> L-Glutamyl-tRNA(Glu). tRNA(Glu) + L-Glutamate + ATP <=> L-Glutamyl-tRNA(Glu) + Diphosphate + AMP (R05578, EC 6.1.1.17). Catalysed by glutamyl-tRNA synthetase: G9465_13435.
L-Glutamyl-tRNA(Glu) <=> (S)-4-Amino-5-oxopentanoate. L-Glutamyl-tRNA(Glu) + NADPH + H+ <=> (S)-4-Amino-5-oxopentanoate + tRNA(Glu) + NADP+ (R04109, EC 1.2.1.70). Catalysed by glutamyl-tRNA reductase: G9465_16170.
(S)-4-Amino-5-oxopentanoate <=> 5-Aminolevulinate. 5-Aminolevulinate <=> (S)-4-Amino-5-oxopentanoate (R02272, EC 5.4.3.8). Catalysed by glutamate-1-semialdehyde 2,1-aminomutase: G9465_02275.
5-Aminolevulinate <=> Porphobilinogen. 2 5-Aminolevulinate <=> Porphobilinogen + 2 H2O (R00036, EC 4.2.1.24). Catalysed by porphobilinogen synthase: hemB (G9465_02210).
Porphobilinogen <=> Hydroxymethylbilane. 4 Porphobilinogen + H2O <=> Hydroxymethylbilane + 4 Ammonia (R00084, EC 2.5.1.61). Catalysed by hydroxymethylbilane synthase: hemC (G9465_01080).
Hydroxymethylbilane <=> Uroporphyrinogen III. Hydroxymethylbilane <=> Uroporphyrinogen III + H2O (R03165, EC 4.2.1.75). Catalysed by uroporphyrinogen-III synthase: G9465_01070.
Uroporphyrinogen III <=> Precorrin 2. 2 S-Adenosyl-L-methionine + Uroporphyrinogen III <=> 2 S-Adenosyl-L-homocysteine + Precorrin 2 (R03194, EC 2.1.1.107). Catalysed by uroporphyrin-III C-methyltransferase: cobA (G9465_01075).
3-Phospho-D-glycerate <=> 3-Phosphonooxypyruvate. 3-Phospho-D-glycerate + NAD+ <=> 3-Phosphonooxypyruvate + NADH + H+ (R01513, EC 1.1.1.95). Catalysed by D-3-phosphoglycerate dehydrogenase / 2-oxoglutarate reductase: G9465_02600, G9465_06300, G9465_16625, G9465_19965, G9465_23335, G9465_23955.
Glycerone phosphate <=> Methylglyoxal. Glycerone phosphate <=> Methylglyoxal + Orthophosphate (R01016, EC 4.2.3.3). Catalysed by methylglyoxal synthase: G9465_04460.
D-Ribose 5-phosphate <=> 5-Phospho-alpha-D-ribose 1-diphosphate. ATP + D-Ribose 5-phosphate <=> AMP + 5-Phospho-alpha-D-ribose 1-diphosphate (R01049, EC 2.7.6.1). Catalysed by ribose-phosphate pyrophosphokinase: prs (G9465_02285).
L-Serine <=> O-Acetyl-L-serine. L-Serine + Acetyl-CoA <=> O-Acetyl-L-serine + CoA (R00586, EC 2.3.1.30). Catalysed by serine O-acetyltransferase: G9465_20040.
Hydrogen sulfide + O-Acetyl-L-serine <=> Acetate + L-Cysteine. O-Acetyl-L-serine + Hydrogen sulfide <=> L-Cysteine + Acetate (R00897, EC 2.5.1.47). Catalysed by cysteine synthase: G9465_09895, cysK (G9465_16425).
L-Serine <=> 5,10-Methylenetetrahydromethanopterin. L-Serine + 5,6,7,8-Tetrahydromethanopterin <=> 5,10-Methylenetetrahydromethanopterin + Glycine + H2O (R09099, EC 2.1.2.1). Catalysed by glycine hydroxymethyltransferase: G9465_12845, G9465_20220, G9465_21780, G9465_23445.
2-Phospho-D-glycerate <=> 3-Phospho-D-glycerate (R01518, EC 5.4.2.11, 5.4.2.12). Catalysed by 2,3-bisphosphoglycerate-independent phosphoglycerate mutase: G9465_17095; 2,3-bisphosphoglycerate-dependent phosphoglycerate mutase: G9465_02200.
alpha-D-Glucose 6-phosphate <=> beta-D-Fructose 6-phosphate (R02740, EC 5.3.1.9). Catalysed by glucose-6-phosphate isomerase: G9465_00530.
2,5-Dihydroxybenzoate <=> Maleylpyruvate. 2,5-Dihydroxybenzoate + Oxygen <=> Maleylpyruvate (R02656, EC 1.13.11.4). Catalysed by gentisate 1,2-dioxygenase: G9465_21650.
Formate <=> CO2. Formate + NAD+ <=> H+ + CO2 + NADH (R00519, EC 1.17.1.9). Catalysed by formate dehydrogenase major subunit: G9465_05905; formate dehydrogenase iron-sulfur subunit: G9465_05910.
2,3-Dihydroxytoluene <=> 2-Hydroxy-6-keto-2,4-heptadienoate. 2,3-Dihydroxytoluene + Oxygen <=> 2-Hydroxy-6-keto-2,4-heptadienoate (R04089, EC 1.13.11.2). Catalysed by catechol 2,3-dioxygenase: G9465_13870, G9465_23845.
Coenzyme F420 <=> Reduced coenzyme F420. Coenzyme F420 + Hydrogen <=> Reduced coenzyme F420 (R03025, EC 1.12.98.1). Catalysed by coenzyme F420 hydrogenase subunit beta: G9465_00900.
L-Aspartate 4-semialdehyde <=> (2S,4S)-4-Hydroxy-2,3,4,5-tetrahydrodipicolinate. L-Aspartate 4-semialdehyde + Pyruvate <=> (2S,4S)-4-Hydroxy-2,3,4,5-tetrahydrodipicolinate + H2O (R10147, EC 4.3.3.7). Catalysed by 4-hydroxy-tetrahydrodipicolinate synthase: G9465_08085, G9465_22040, G9465_23485.
L-2,4-Diaminobutanoate <=> 1,3-Diaminopropane. L-2,4-Diaminobutanoate <=> 1,3-Diaminopropane + CO2 (R07650, EC 4.1.1.86). Catalysed by L-2,4-diaminobutyrate decarboxylase: G9465_02950.
3-Oxopimeloyl-CoA <=> Glutaryl-CoA. 3-Oxopimeloyl-CoA + CoA <=> Glutaryl-CoA + Acetyl-CoA (R05586, EC 2.3.1.16). Catalysed by acetyl-CoA acyltransferase: G9465_01990.
Urea <=> HCO3- + Ammonia. Urea + 2 H2O <=> HCO3- + 2 Ammonia (R13420, EC 3.5.1.5). Catalysed by urease subunit alpha: ureC (G9465_06075); urease subunit beta: G9465_06070; urease subunit gamma: G9465_06080.
Ammonia <=> L-Glutamine. ATP + L-Glutamate + Ammonia <=> ADP + Orthophosphate + L-Glutamine (R00253, EC 6.3.1.2). Catalysed by glutamine synthetase: glnA (G9465_03695), G9465_21085.
Acrylic acid <=> Propenoyl-CoA. Acetyl-CoA + Acrylic acid <=> Acetate + Propenoyl-CoA (R05509, EC 2.8.3.12). Catalysed by glutaconate CoA-transferase, subunit A: G9465_21865; glutaconate CoA-transferase, subunit B: G9465_21870.
Methanethiol <=> Hydrogen sulfide. Methanethiol + Oxygen + H2O <=> Hydrogen sulfide + Formaldehyde + Hydrogen peroxide (R01851, EC 1.8.3.4). Catalysed by methanethiol oxidase: G9465_01845.
Anthranilate <=> Anthraniloyl-CoA. ATP + Anthranilate + CoA <=> AMP + Diphosphate + Anthraniloyl-CoA (R00982, EC 6.2.1.32). Catalysed by 2-aminobenzoate-CoA ligase: G9465_21875.
Thiosulfate <=> Sulfite. Thiosulfate + Cyanide ion <=> Sulfite + Thiocyanate (R01931, EC 2.8.1.1). Catalysed by thiosulfate/3-mercaptopyruvate sulfurtransferase: G9465_04085, G9465_04090.
Parapyruvate <=> Pyruvate. Parapyruvate <=> 2 Pyruvate (R00008, EC 4.1.3.17). Catalysed by 4-hydroxy-4-methyl-2-oxoglutarate aldolase: G9465_11125, G9465_23985.
UDP-glucose <=> UDP-glucuronate. UDP-glucose + H2O + 2 NAD+ <=> UDP-glucuronate + 2 NADH + 2 H+ (R00286, EC 1.1.1.22). Catalysed by UDPglucose 6-dehydrogenase: G9465_18045.
4-Carboxy-4-hydroxy-2-oxoadipate <=> Pyruvate + Oxaloacetate. 4-Carboxy-4-hydroxy-2-oxoadipate <=> Oxaloacetate + Pyruvate (R00350, EC 4.1.3.17). Catalysed by 4-hydroxy-4-methyl-2-oxoglutarate aldolase: G9465_11125, G9465_23985.
O-Phospho-L-serine <=> L-Serine. O-Phospho-L-serine + H2O <=> L-Serine + Orthophosphate (R00582, EC 3.1.3.3). Catalysed by phosphoserine phosphatase: serB (G9465_02700), G9465_19550.
Ethanol <=> Acetaldehyde. Ethanol + NAD+ <=> Acetaldehyde + NADH + H+ (R00754, EC 1.1.1.1). Catalysed by alcohol dehydrogenase: G9465_20815; alcohol dehydrogenase, propanol-preferring: G9465_20815, G9465_23155.
D-Fructose <=> D-Fructose 1-phosphate. ATP + D-Fructose <=> ADP + D-Fructose 1-phosphate (R00866, EC 2.7.1.3). Catalysed by ketohexokinase: G9465_13165.
D-Fructose 1-phosphate <=> Glycerone phosphate. D-Fructose 1-phosphate <=> Glycerone phosphate + D-Glyceraldehyde (R02568, EC 4.1.2.13). Catalysed by fructose 1,6-bisphosphate aldolase/phosphatase: G9465_06695; fructose-bisphosphate aldolase, class I: G9465_13160; fructose-bisphosphate aldolase / 2-amino-3,7-dideoxy-D-threo-hept-6-ulosonate synthase: G9465_07475.
beta-D-Glucose <=> D-Glucono-1,5-lactone. beta-D-Glucose + NAD+ <=> D-Glucono-1,5-lactone + NADH + H+ (R01520, EC 1.1.1.47). Catalysed by glucose 1-dehydrogenase: G9465_19995.
beta-D-Glucose <=> D-Glucono-1,5-lactone. beta-D-Glucose + NADP+ <=> D-Glucono-1,5-lactone + NADPH + H+ (R01521, EC 1.1.1.47). Catalysed by glucose 1-dehydrogenase: G9465_19995.
beta-D-Glucose <=> beta-D-Glucose 6-phosphate. ATP + beta-D-Glucose <=> ADP + beta-D-Glucose 6-phosphate (R01600, EC 2.7.1.2). Catalysed by glucokinase: G9465_11190.
alpha-D-Glucose <=> alpha-D-Glucose 6-phosphate. ATP + alpha-D-Glucose <=> ADP + alpha-D-Glucose 6-phosphate (R01786, EC 2.7.1.2). Catalysed by glucokinase: G9465_11190.
D-Glucose 1-phosphate <=> alpha-D-Glucose 6-phosphate (R00959, EC 5.4.2.2). Catalysed by phosphomannomutase / phosphoglucomutase: glmM (G9465_03455).
Butanoyl-CoA <=> Crotonoyl-CoA. Butanoyl-CoA + FAD <=> FADH2 + Crotonoyl-CoA (R01175, EC 1.3.8.1). Catalysed by butyryl-CoA dehydrogenase: G9465_11660, G9465_21920.
2,4,6/3,5-Pentahydroxycyclohexanone <=> 3D-3,5/4-Trihydroxycyclohexane-1,2-dione. 2,4,6/3,5-Pentahydroxycyclohexanone <=> 3D-3,5/4-Trihydroxycyclohexane-1,2-dione + H2O (R02782, EC 4.2.1.44). Catalysed by inosose dehydratase: G9465_19915.
Benzoyl phosphate <=> Benzoate. Benzoyl phosphate + H2O <=> Benzoate + Orthophosphate (R01421, EC 3.6.1.7). Catalysed by acylphosphatase: G9465_09660.
D-Glucuronate <=> D-Fructuronate (R01482, EC 5.3.1.12). Catalysed by glucuronate isomerase: uxaC.
Pyridoxine <=> Pyridoxal. Pyridoxine + NADP+ <=> Pyridoxal + NADPH + H+ (R01708, EC 1.1.1.65). Catalysed by pyridoxine 4-dehydrogenase: G9465_01795.
L-Homoserine <=> O-Phospho-L-homoserine. ATP + L-Homoserine <=> ADP + O-Phospho-L-homoserine (R01771, EC 2.7.1.39). Catalysed by homoserine kinase: G9465_16640.
O-Phospho-L-homoserine <=> L-Threonine. O-Phospho-L-homoserine + H2O <=> L-Threonine + Orthophosphate (R01466, EC 4.2.3.1). Catalysed by threonine synthase: G9465_02450, G9465_09125, G9465_16265.
L-Homoserine <=> L-Aspartate 4-semialdehyde. L-Homoserine + NAD+ <=> L-Aspartate 4-semialdehyde + NADH + H+ (R01773, EC 1.1.1.3). Catalysed by homoserine dehydrogenase: G9465_05380, G9465_23935.
L-Homoserine <=> L-Aspartate 4-semialdehyde. L-Homoserine + NADP+ <=> L-Aspartate 4-semialdehyde + NADPH + H+ (R01775, EC 1.1.1.3). Catalysed by homoserine dehydrogenase: G9465_05380, G9465_23935.
L-Homoserine <=> O-Succinyl-L-homoserine. Succinyl-CoA + L-Homoserine <=> CoA + O-Succinyl-L-homoserine (R01777, EC 2.3.1.46). Catalysed by homoserine O-acetyltransferase/O-succinyltransferase: metX (G9465_01330).
L-Rhamnulose <=> L-Rhamnulose 1-phosphate. ATP + L-Rhamnulose <=> ADP + L-Rhamnulose 1-phosphate (R03014, EC 2.7.1.5). Catalysed by rhamnulokinase: G9465_06280.
2,4-Diketo-3-deoxy-L-fuconate <=> (S)-Lactate. 2,4-Diketo-3-deoxy-L-fuconate + H2O <=> (S)-Lactate + Pyruvate (R10691, EC 3.7.1.26). Catalysed by 2,4-didehydro-3-deoxy-L-rhamnonate hydrolase: G9465_10975.
N-Succinyl-LL-2,6-diaminoheptanedioate <=> LL-2,6-Diaminoheptanedioate. N-Succinyl-LL-2,6-diaminoheptanedioate + H2O <=> Succinate + LL-2,6-Diaminoheptanedioate (R02734, EC 3.5.1.18). Catalysed by succinyl-diaminopimelate desuccinylase: G9465_08055.
LL-2,6-Diaminoheptanedioate <=> meso-2,6-Diaminoheptanedioate (R02735, EC 5.1.1.7). Catalysed by diaminopimelate epimerase: dapF (G9465_20675).
meso-2,6-Diaminoheptanedioate <=> L-Lysine. meso-2,6-Diaminoheptanedioate <=> L-Lysine + CO2 (R00451, EC 4.1.1.20). Catalysed by diaminopimelate decarboxylase: lysA (G9465_08060), G9465_20705.
D-Fructose <=> D-Fructose 1-phosphate. Protein N(pi)-phospho-L-histidine + D-Fructose <=> Protein histidine + D-Fructose 1-phosphate (R03232, EC 2.7.1.202). Catalysed by fructose PTS system EIIA component: G9465_18885; fructose PTS system EIIB component: G9465_18900; fructose PTS system EIIBC or EIIC component: G9465_18880.
7-Methyl-3-oxo-6-octenoyl-CoA <=> 5-Methylhex-4-enoyl-CoA + Acetyl-CoA. 7-Methyl-3-oxo-6-octenoyl-CoA + CoA <=> 5-Methylhex-4-enoyl-CoA + Acetyl-CoA (R08091, EC 2.3.1.16). Catalysed by acetyl-CoA acyltransferase: G9465_01990.
5-Methyl-3-oxo-4-hexenoyl-CoA <=> 3-Methylcrotonyl-CoA. 5-Methyl-3-oxo-4-hexenoyl-CoA + CoA <=> 3-Methylcrotonyl-CoA + Acetyl-CoA (R08095, EC 2.3.1.16). Catalysed by acetyl-CoA acyltransferase: G9465_01990.
2,3,4,5-Tetrahydrodipicolinate <=> (2S,4S)-4-Hydroxy-2,3,4,5-tetrahydrodipicolinate. 2,3,4,5-Tetrahydrodipicolinate + NAD+ + H2O <=> (2S,4S)-4-Hydroxy-2,3,4,5-tetrahydrodipicolinate + NADH + H+ (R04198, EC 1.17.1.8). Catalysed by 4-hydroxy-tetrahydrodipicolinate reductase: dapB (G9465_08080).
2,3,4,5-Tetrahydrodipicolinate <=> (2S,4S)-4-Hydroxy-2,3,4,5-tetrahydrodipicolinate. 2,3,4,5-Tetrahydrodipicolinate + NADP+ + H2O <=> (2S,4S)-4-Hydroxy-2,3,4,5-tetrahydrodipicolinate + NADPH + H+ (R04199, EC 1.17.1.8). Catalysed by 4-hydroxy-tetrahydrodipicolinate reductase: dapB.
Protoanemonin <=> cis-Acetylacrylate. Protoanemonin + H2O <=> cis-Acetylacrylate (R05510, EC 3.1.1.45). Catalysed by carboxymethylenebutenolidase: G9465_09670.
2,3,4,5-Tetrahydrodipicolinate <=> N-Succinyl-2-L-amino-6-oxoheptanedioate. Succinyl-CoA + 2,3,4,5-Tetrahydrodipicolinate + H2O <=> CoA + N-Succinyl-2-L-amino-6-oxoheptanedioate (R04365, EC 2.3.1.117). Catalysed by 2,3,4,5-tetrahydropyridine-2,6-dicarboxylate N-succinyltransferase: G9465_08075.
cis-4-Carboxymethylenebut-2-en-4-olide <=> 2-Maleylacetate. cis-4-Carboxymethylenebut-2-en-4-olide + H2O <=> 2-Maleylacetate (R03893, EC 3.1.1.45). Catalysed by carboxymethylenebutenolidase: G9465_09670.
3-Sulfocatechol <=> 2-Hydroxymuconate. 3-Sulfocatechol + Oxygen + H2O <=> 2-Hydroxymuconate + Sulfite (R07795, EC 1.13.11.2). Catalysed by catechol 2,3-dioxygenase: G9465_13870, G9465_23845.
Chloroacetaldehyde <=> Chloroacetic acid. Chloroacetaldehyde + NAD+ + H2O <=> Chloroacetic acid + NADH + H+ (R05286, EC 1.2.1.3). Catalysed by aldehyde dehydrogenase (NAD+): G9465_11940, G9465_14125, G9465_21135, G9465_21600, G9465_21925, G9465_23080, G9465_23480.
Chloroacetic acid <=> Glycolate. Chloroacetic acid + H2O <=> Glycolate + Hydrochloric acid (R05287, EC 3.8.1.2, 3.8.1.3). Catalysed by 2-haloacid dehalogenase: G9465_09505; haloacetate dehalogenase: G9465_20955.
trans-3-Chloro-2-propene-1-ol <=> trans-3-Chloroallyl aldehyde. trans-3-Chloro-2-propene-1-ol + NAD+ <=> trans-3-Chloroallyl aldehyde + NADH + H+ (R05233, EC 1.1.1.1). Catalysed by alcohol dehydrogenase: G9465_20815; alcohol dehydrogenase, propanol-preferring: G9465_20815, G9465_23155.
trans-3-Chloroallyl aldehyde <=> trans-3-Chloroacrylic acid. trans-3-Chloroallyl aldehyde + H2O <=> trans-3-Chloroacrylic acid + 2 H+ (R05237, EC 1.2.1.3). Catalysed by aldehyde dehydrogenase (NAD+): G9465_11940, G9465_14125, G9465_21135, G9465_21600, G9465_21925, G9465_23080, G9465_23480.
cis-3-Chloro-2-propene-1-ol <=> cis-3-Chloroallyl aldehyde. cis-3-Chloro-2-propene-1-ol + NAD+ <=> cis-3-Chloroallyl aldehyde + NADH + H+ (R05234, EC 1.1.1.1). Catalysed by alcohol dehydrogenase: G9465_20815; alcohol dehydrogenase, propanol-preferring: G9465_20815, G9465_23155.
cis-3-Chloroallyl aldehyde <=> cis-3-Chloroacrylic acid. cis-3-Chloroallyl aldehyde + H2O <=> cis-3-Chloroacrylic acid + 2 H+ (R05238, EC 1.2.1.3). Catalysed by aldehyde dehydrogenase (NAD+): G9465_11940, G9465_14125, G9465_21135, G9465_21600, G9465_21925, G9465_23080, G9465_23480.
3-Vinylcatechol <=> 2-Hydroxy-6-oxoocta-2,4,7-trienoate. 3-Vinylcatechol + Oxygen <=> 2-Hydroxy-6-oxoocta-2,4,7-trienoate (R05404, EC 1.13.11.2). Catalysed by catechol 2,3-dioxygenase: G9465_13870, G9465_23845.
Benzoylacetyl-CoA <=> Benzoyl-CoA. Benzoylacetyl-CoA + CoA <=> Benzoyl-CoA + Acetyl-CoA (R05506, EC 2.3.1.16). Catalysed by acetyl-CoA acyltransferase: G9465_01990.
4-Chlorocatechol <=> 5-Chloro-2-hydroxymuconic semialdehyde. 4-Chlorocatechol + Oxygen <=> 5-Chloro-2-hydroxymuconic semialdehyde (R05406, EC 1.13.11.2). Catalysed by catechol 2,3-dioxygenase: G9465_13870, G9465_23845.
cis-2-Chloro-4-carboxymethylenebut-2-en-1,4-olide <=> 2-Chloromaleylacetate. cis-2-Chloro-4-carboxymethylenebut-2-en-1,4-olide + H2O <=> 2-Chloromaleylacetate (R05511, EC 3.1.1.45). Catalysed by carboxymethylenebutenolidase: G9465_09670.
trans-4-Carboxymethylenebut-2-en-4-olide <=> 2-Maleylacetate. trans-4-Carboxymethylenebut-2-en-4-olide + H2O <=> 2-Maleylacetate (R06838, EC 3.1.1.45). Catalysed by carboxymethylenebutenolidase: G9465_09670.
D-Mannonate <=> 2-Dehydro-3-deoxy-D-gluconate. D-Mannonate <=> 2-Dehydro-3-deoxy-D-gluconate + H2O (R05606, EC 4.2.1.8). Catalysed by mannonate dehydratase: G9465_11095, G9465_11135, G9465_21055, G9465_22035, G9465_22095.
2,5-Dichloro-carboxymethylenebut-2-en-4-olide <=> 2,5-Dichloro-4-oxohex-2-enedioate. 2,5-Dichloro-carboxymethylenebut-2-en-4-olide + H2O <=> 2,5-Dichloro-4-oxohex-2-enedioate (R06835, EC 3.1.1.45). Catalysed by carboxymethylenebutenolidase: G9465_09670.
1-Hydroxymethylnaphthalene <=> 1-Naphthaldehyde. 1-Hydroxymethylnaphthalene + NAD+ <=> 1-Naphthaldehyde + NADH + H+ (R06917, EC 1.1.1.1). Catalysed by alcohol dehydrogenase: G9465_20815; alcohol dehydrogenase, propanol-preferring: G9465_20815, G9465_23155.
(2-Naphthyl)methanol <=> 2-Naphthaldehyde. (2-Naphthyl)methanol + NAD+ <=> 2-Naphthaldehyde + NADH + H+ (R06927, EC 1.1.1.1). Catalysed by alcohol dehydrogenase: G9465_20815; alcohol dehydrogenase, propanol-preferring: G9465_20815, G9465_23155.
2,4-Diamino-6-nitrotoluene <=> 2,4-Diamino-6-hydroxylaminotoluene (R08034, EC 1.2.7.1). Catalysed by pyruvate ferredoxin oxidoreductase alpha subunit: G9465_14690; pyruvate ferredoxin oxidoreductase beta subunit: G9465_14685.
5-Fluoromuconolactone <=> 2-Maleylacetate. 5-Fluoromuconolactone + H2O <=> 2-Maleylacetate + Hydrofluoric acid (R08120, EC 3.1.1.45). Catalysed by carboxymethylenebutenolidase: G9465_09670.
4-Fluoromuconolactone <=> 2-Maleylacetate. 4-Fluoromuconolactone + H2O <=> 2-Maleylacetate + Hydrofluoric acid (R08121, EC 3.1.1.45). Catalysed by carboxymethylenebutenolidase: G9465_09670.
2,3,5-Trichlorodienelactone <=> 2,3,5-Trichloromaleylacetate. 2,3,5-Trichlorodienelactone + H2O <=> 2,3,5-Trichloromaleylacetate (R09136, EC 3.1.1.45). Catalysed by carboxymethylenebutenolidase: G9465_09670.
3-Chloro-2-methyldienelactone <=> 3-Chloro-2-methylmaleylacetate. 3-Chloro-2-methyldienelactone + H2O <=> 3-Chloro-2-methylmaleylacetate (R09220, EC 3.1.1.45). Catalysed by carboxymethylenebutenolidase: G9465_09670.
2-Chloro-5-methyl-cis-dienelactone <=> 2-Chloro-5-methylmaleylacetate. 2-Chloro-5-methyl-cis-dienelactone + H2O <=> 2-Chloro-5-methylmaleylacetate (R09222, EC 3.1.1.45). Catalysed by carboxymethylenebutenolidase: G9465_09670.
3,24-Dioxocholest-4-en-26-oyl-CoA <=> 3-Oxochol-4-en-24-oyl-CoA. 3,24-Dioxocholest-4-en-26-oyl-CoA + CoA <=> 3-Oxochol-4-en-24-oyl-CoA + Propanoyl-CoA (R13467, EC 2.3.1.16). Catalysed by acetyl-CoA acyltransferase: G9465_01990.
3,22-Dioxochol-4-en-24-oyl-CoA <=> 3-Oxopregnene-20-carboxyl-CoA. 3,22-Dioxochol-4-en-24-oyl-CoA + CoA <=> 3-Oxopregnene-20-carboxyl-CoA + Acetyl-CoA (R13471, EC 2.3.1.16). Catalysed by acetyl-CoA acyltransferase: G9465_01990.
3-[(3aS,4S,5R,7aS)-5-Hydroxy-7a-methyl-1-oxooctahydro-1H-inden-4-yl]-3-oxopropanoyl-CoA <=> (3aS,4S,5R,7aS)-5-Hydroxy-7a-methyl-1-oxooctahydro-1H-indene-4-carboxyl-CoA + Acetyl-CoA. 3-[(3aS,4S,5R,7aS)-5-Hydroxy-7a-methyl-1-oxooctahydro-1H-inden-4-yl]-3-oxopropanoyl-CoA + CoA <=> (3aS,4S,5R,7aS)-5-Hydroxy-7a-methyl-1-oxooctahydro-1H-indene-4-carboxyl-CoA + Acetyl-CoA (R13479, EC 2.3.1.16). Catalysed by acetyl-CoA acyltransferase: G9465_01990.
9-Carboxy-6-methyl-3,7-dioxononanoyl-CoA <=> 7-Carboxy-4-methyl-5-oxoheptanoyl-CoA. 9-Carboxy-6-methyl-3,7-dioxononanoyl-CoA + CoA <=> 7-Carboxy-4-methyl-5-oxoheptanoyl-CoA + Acetyl-CoA (R13483, EC 2.3.1.16). Catalysed by acetyl-CoA acyltransferase: G9465_01990.

Other genes on the map
G9465_11390: glucose 1-dehydrogenase [K22969; EC 1.1.1.47]
G9465_19940: glucose 1-dehydrogenase [K22969; EC 1.1.1.47]
G9465_00380: cupin domain-containing protein [K26933; EC 4.2.99.25]
G9465_17035: cupin domain-containing protein [K26933; EC 4.2.99.25]

This pathway is Microbial metabolism in diverse environments - Haloarcula sp. JP-L23.
KEGG pathway halj01120

Modules complete in this genome
Pentose phosphate pathway, oxidative phase, glucose-6P => ribulose-5P (M00006)
F420 biosynthesis, archaea (M00378)
Assimilatory nitrate reduction, nitrate => ammonia (M00531)
CAM (Crassulacean acid metabolism), dark (M00168)
Semi-phosphorylative Entner-Doudoroff pathway, gluconate => glycerate-3P (M00308)

Related pathways
Glycolysis / Gluconeogenesis; Citrate cycle (TCA cycle); Pentose phosphate pathway; Fructose and mannose metabolism; Ascorbate and aldarate metabolism; Purine metabolism; Glycine, serine and threonine metabolism; Lysine biosynthesis; Lysine degradation; Tyrosine metabolism; Phenylalanine metabolism; Chlorocyclohexane and chlorobenzene degradation; Benzoate degradation; Fluorobenzoate degradation; Inositol phosphate metabolism; Pyruvate metabolism; Xylene degradation; Toluene degradation; Chloroalkane and chloroalkene degradation; Naphthalene degradation; Aminobenzoate degradation; Glyoxylate and dicarboxylate metabolism; Styrene degradation; Methane metabolism; Carbon fixation by Calvin cycle; Other carbon fixation pathways; Vitamin B6 metabolism; Nicotinate and nicotinamide metabolism; Pinene, camphor and geraniol degradation; Nitrogen metabolism; Sulfur metabolism
